Propanoate metabolism in Pseudomonas aeruginosa
Subsystem of Pseudomonas_aeruginosa_F34365_SEED_model (liaochen1988/Source_code_for_Pseudomonas_Metabolomics_Paper), a genome-scale metabolic model of Pseudomonas aeruginosa. It holds 14 reactions and 16 genes.
The model file names no subsystems; reactions are grouped by the subsystem or pathway that their identifiers have in BiGG, VMH, KEGG or MetaCyc, so a group may be only a fragment of its pathway.

- Methylisocitrate <-> Pyruvate + Succinate in the cytosol_0. 2S 3R 3 hydroxybutane 1 2 3 tricarboxylate pyruvate lyase succinate forming (EC 4.1.3.30), encoded by fig|287.6616.peg.4557.
- Pyruvate + Malonyl-CoA <-> Acetyl-CoA + Oxaloacetate in the cytosol_0. Malonyl CoA pyruvate carboxytransferase (EC 2.1.3.1), encoded by fig|287.6616.peg.427.
- Pyruvate + D-methylmalonyl-CoA <-> Oxaloacetate + Propionyl-CoA in the cytosol_0. (S)-2-Methyl-3-oxopropanoyl-CoA:pyruvate carboxyltransferase (EC 2.1.3.1), encoded by fig|287.6616.peg.427.
- H2O + Oxaloacetate + Propionyl-CoA -> CoA + H+ + 2-Methylcitrate in the cytosol_0. propanoyl CoA oxaloacetate C propanoyltransferase thioester hydrolysing 1 carboxyethyl forming (EC 2.3.3.5, 4.1.3.31), encoded by fig|287.6616.peg.4558.
- 2-Methylcitrate <-> H2O + cis-2-Methylaconitate in the cytosol_0. 2-Hydroxybutane-1,2,3-tricarboxylate hydro-lyase (EC 4.2.1.79), encoded by fig|287.6616.peg.4561.
- Methylisocitrate <-> H2O + cis-2-Methylaconitate in the cytosol_0. (2S,3R)-3-Hydroxybutane-1,2,3-tricarboxylate hydro-lyase (EC 4.2.1.99), encoded by fig|287.6616.peg.3435 or fig|287.6616.peg.3676.
- Phosphate + Propionyl-CoA <-> CoA + Propionyl phosphate in the cytosol_0. propanoyl CoA phosphate propanoyltransferase (EC 2.3.1.-, 2.3.1.222, 2.3.1.8), encoded by fig|287.6616.peg.4520.
- ATP + Propionate <-> ADP + Propionyl phosphate in the cytosol_0. ATP propanoate phosphotransferase (EC 2.7.2.1, 2.7.2.15), encoded by fig|287.6616.peg.4519.
- ATP + CoA + Propionate <-> ADP + Phosphate + Propionyl-CoA in the cytosol_0. Propanoate:CoA ligase (ADP-forming) (EC 6.2.1.13), encoded by unknown gene and fig|287.6616.peg.1475.
- NADP + CoA + 3-Oxopropanoate <-> NADPH + H+ + Malonyl-CoA in the cytosol_0. 3 oxopropanoate NADP oxidoreductase CoA malonylating (EC 1.2.1.-, 1.2.1.18, 1.2.1.75), encoded by fig|287.6616.peg.1946.
- H2O + D-methylmalonyl-CoA <-> CoA + H+ + Methylmalonate in the cytosol_0. (S)-Methylmalonyl-CoA hydrolase (EC 3.1.2.17), encoded by fig|287.6616.peg.6048 or fig|287.6616.peg.2434 or fig|287.6616.peg.1296.
- NADH + H+ + Propanal <-> NAD + Optal in the cytosol_0. Propane-1,3-diol:NAD+ 1-oxidoreductase (EC 1.1.1.1, 1.1.1.202), encoded by fig|287.6616.peg.2967.
- NAD + 2-Hydroxybutyrate <-> NADH + H+ + 2-Oxobutyrate in the cytosol_0. 2-Hydroxybutyrate:NAD+ oxidoreductase (EC 1.1.1.27), encoded by fig|287.6616.peg.2788 or fig|287.6616.peg.5248.
- CoA + 2-Oxobutyrate -> Formate + Propionyl-CoA in the cytosol_0. propanoyl CoA formate C propanoyltransferase (EC 2.3.1.-, 2.3.1.54), encoded by unknown gene.

Genes: fig|287.6616.peg.427, fig|287.6616.peg.4558, fig|287.6616.peg.4557, fig|287.6616.peg.1946, fig|287.6616.peg.4520, fig|287.6616.peg.1475, fig|287.6616.peg.4561, fig|287.6616.peg.4519, fig|287.6616.peg.3435, fig|287.6616.peg.3676, fig|287.6616.peg.6048, fig|287.6616.peg.2434, fig|287.6616.peg.1296, fig|287.6616.peg.2967, fig|287.6616.peg.2788, fig|287.6616.peg.5248